pentose phosphate pathway (non-oxidative branch) in Blautia obeum ATCC 29174
Subsystem of Generated by homology with MetaCyc database (JunGeng/Microbiota-D3), a genome-scale metabolic model of Blautia obeum ATCC 29174. It holds 4 reactions and 3 genes.

1. transketolase;D-fructose 6-phosphate:D-glyceraldehyde-3-phosphate glycolaldehydetransferase (2TRANSKETO-RXN), EC 2.2.1.1
   D-erythrose 4-phosphate + D-xylulose 5-phosphate <=> beta-D-fructofuranose 6-phosphate + D-glyceraldehyde 3-phosphate  (system)
   Genes: WP_005422644.1
   Rhea 27629; KEGG R01830, R01067

2. transketolase;sedoheptulose-7-phosphate:D-glyceraldehyde-3-phosphate glycoaldehyde transferase (1TRANSKETO-RXN), EC 2.2.1.1
   Sedoheptulose7-phosphate + D-glyceraldehyde 3-phosphate <=> ribose-5-phosphate + D-xylulose 5-phosphate  (system)
   Genes: WP_005422644.1
   Rhea 10511; KEGG R01641

3. ribose-5-phosphate isomerase;ribose-5-phosphate isomerase A;ribose 5-phosphate isomerase (RIB5PISOM-RXN), EC 5.3.1.6
   ribose-5-phosphate <=> D-ribulose 5-phosphate  (system)
   Genes: rpiB [WP_005428664.1]
   Rhea 14660; KEGG R01056

4. ribulose-phosphate 3-epimerase;ribulose phosphate 3-epimerase;pentose-5-phosphate 3-epimerase (RIBULP3EPIM-RXN), EC 5.1.3.1
   D-ribulose 5-phosphate <=> D-xylulose 5-phosphate  (system)
   Genes: rpe [WP_005427937.1]
   Rhea 13680; KEGG R01529